KBase model GCF_000010525.1: Alternate Carbon Metabolism
Organism: Azorhizobium caulinodans ORS 571
4 reactions and 4 genes.
The model file names no subsystems; reactions are grouped by the subsystem or pathway that their identifiers have in BiGG, VMH, KEGG or MetaCyc, so a group may be only a fragment of its pathway.

1. Glycolate oxidase (rxn08655_c0)
   Glycolate + Ubiquinone-8 ⇌ Glyoxalate + Ubiquinol-8  (cytosol)
   Genes: AZC_RS00400 and AZC_RS00415 and AZC_RS00410

2. Glycolate oxidase (rxn08656_c0)
   Glycolate + Menaquinone 8 → Glyoxalate + Menaquinol 8  (cytosol)
   Genes: AZC_RS00400 and AZC_RS00415 and AZC_RS00410

3. Glycolate oxidase (rxn08657_c0)
   Glycolate + 2-Demethylmenaquinone 8 → Glyoxalate + 2-Demethylmenaquinol 8  (cytosol)
   Genes: AZC_RS00415 and AZC_RS00400 and AZC_RS00410

4. Amylomaltase (maltohexaose) (rxn08129_c0), EC 2.4.1.25
   Maltose + Maltohexaose ⇌ D-Glucose + Maltoheptaose  (cytosol)
   Genes: AZC_RS21115

Genes: AZC_RS00400, AZC_RS00415, AZC_RS00410, AZC_RS21115